One subsystem of Halomonas_elongata_DL7_SEED_model (elenagasl/regolith-fertilization-models), a genome-scale metabolic model of Halomonas elongata: 9 reactions and 9 genes.
The model file names no subsystems; reactions are grouped by the subsystem or pathway that their identifiers have in BiGG, VMH, KEGG or MetaCyc, so a group may be only a fragment of its pathway.

reaction | equation | compartment | EC | gene rule | PMID
ATP:D-fructose-1-phosphate 6-phosphotransferase | ATP + D-fructose-1-phosphate <=> ADP + H+ + D-fructose-1,6-bisphosphate | cytosol_0 | 2.7.1.56 | fig|2746.29.peg.2988 and unknown gene | -
D allulose 6 phosphate 3 epimerase | Allulose 6-phosphate <=> H+ + D-fructose-6-phosphate | cytosol_0 | 5.1.3.- | fig|2746.29.peg.7 | -
ATP:6-deoxy-L-galactose 1-phosphotransferase | ATP + L-Fucose <=> ADP + H+ + L-Fucose 1-phosphate | cytosol_0 | 2.7.1.52 | fig|2746.29.peg.2988 | -
D-Fructose 1-phosphate D-glyceraldehyde-3-phosphate-lyase | D-fructose-1-phosphate <=> Glycerone-phosphate + D-Glyceraldehyde | cytosol_0 | 4.1.2.13 | fig|2746.29.peg.192 | -
ATP:D-glyceraldehyde 3-phosphotransferase | ATP + D-Glyceraldehyde <=> ADP + H+ + Glyceraldehyde3-phosphate | cytosol_0 | 2.7.1.28 | fig|2746.29.peg.2535 | -
D-Glucitol:NAD+ 2-oxidoreductase | NAD + Sorbitol <=> NADH + H+ + D-Fructose | cytosol_0 | 1.1.1.124, 1.1.1.138, 1.1.1.14 | fig|2746.29.peg.202 or fig|2746.29.peg.2835 | -
D-Mannitol:NAD+ 2-oxidoreductase | NAD + D-Mannitol <=> NADH + H+ + D-Fructose | cytosol_0 | 1.1.1.11, 1.1.1.124, 1.1.1.138 | fig|2746.29.peg.1648 | -
L-Fuconate hydro-lyase | L-Fuconate <=> H2O + 2-Dehydro-3-deoxy-L-fuconate | cytosol_0 | 4.2.1.68 | fig|2746.29.peg.53 | -
D-Mannose 6-phosphate 1,6-phosphomutase | D-mannose-6-phosphate <=> D-Mannose1-phosphate | cytosol_0 | 5.4.2.8 | fig|2746.29.peg.3126 | -

Subsystem: Fructose and mannose metabolism